Tropheryma whipplei str. Twist SEED model (ModelSEED/ProjectNotebooks): Methionine Biosynthesis
Organism: Tropheryma whipplei str. Twist
4 reactions and 4 genes.

- Homocysteine + 5-Methyltetrahydropteroyltri-L-glutamate <-> L-Methionine + Tetrahydropteroyltri-L-glutamate in the cytosol. 5-Methyltetrahydropteroyltri-L-glutamate:L-homocysteine (EC 2.1.1.14), encoded by peg.162.
- H2O + ATP + L-Methionine -> Phosphate + PPi + S-Adenosyl-L-methionine in the cytosol. ATP:L-methione S-adenosyltransferase (EC 2.5.1.6), encoded by peg.360.
- NADP + L-Homoserine <-> NADPH + H+ + L-Aspartate4-semialdehyde in the cytosol. L-Homoserine:NADP+ oxidoreductase (EC 1.1.1.3), encoded by peg.439.
- ATP + L-Homoserine <-> ADP + O-Phospho-L-homoserine in the cytosol. ATP:L-homoserine O-phosphotransferase (EC 2.7.1.39), encoded by peg.437.